One subsystem of Result_A_niger_iMA871 (ankueken/SCC), a genome-scale metabolic model of an organism or community that the file does not name: 13 reactions and 9 genes.

1. Myo-inositol-1-phosphate synthase
   alpha-D-Glucose 6-phosphate ⇌ 1L-myo-Inositol 1-phosphate
   Genes: g54854

2. Myo-inositol-1(or 4)-monophosphatase
   1L-myo-Inositol 1-phosphate → Orthophosphate + myo-Inositol
   Genes: g54687

3. Phosphatidylinositol synthase
   CDP-diacylglycerol + myo-Inositol → 1-Phosphatidyl-D-myo-inositol + CMP
   Genes: g55234

4. 1-phosphatidylinositol 3-kinase/phosphoinositide 3-kinase
   1-Phosphatidyl-D-myo-inositol + ATP → 1-Phosphatidyl-1D-myo-inositol 3-phosphate + ADP
   Genes: g39962 or g53581

5. Artificial reaction for TGDMIPC
   0.25 Cdp-diacylglycerol used for cardiolipin + 0.25 Cdp-diacylglycerol used for phosphatidylserine + 0.25 Cdp-diacylglycerol used for phosphatidylcholine + 0.25 Cdp-diacylglycerol used for phosphatidylethanolamine → CDP-diacylglycerol

6. Serine C-palmitoyltransferase
   L-Serine + Octadecanoyl-CoA → CO2 + CoA + 3-dehydrosphinganine(C20)
   Genes: g208165 or g202464

7. 3-dehydrosphinganine reductase
   NADPH + 3-dehydrosphinganine(C20) → NADP(+) + Sphinganine(C20)
   Genes: g51907

8. Sphingosine hydroxylase/ syringomycin response protein 2
   NADPH + Oxygen + Sphinganine(C20) → H2O + NADP(+) + Phytosphingosine(C20)
   Genes: g51801

9. Serine C-palmitoyltransferase
   L-Serine + Hexadecanoyl-CoA → CO2 + 3-dehydrosphinganine(C18) + CoA
   Genes: g208165 or g202464

10. 3-dehydrosphinganine reductase
   NADPH + 3-dehydrosphinganine(C18) → NADP(+) + Sphinganine(C18)
   Genes: g51907

11. Sphingosine hydroxylase/ syringomycin response protein 2
   NADPH + Oxygen + Sphinganine(C18) → H2O + NADP(+) + Phytosphingosine(C18)
   Genes: g51801

12. Serine C-palmitoyltransferase
   L-Serine + Heptadecenoyl-CoA → 3-dehydrosphinganine(C19:1) + CO2 + CoA
   Genes: g208165 or g202464

13. 3-dehydrosphinganine reductase
   3-dehydrosphinganine(C19:1) + NADPH → NADP(+) + Sphinganine(C19:1)
   Genes: g51907

Subsystem: Biosynthesis of precursors